Cardiolipin Biosynthesis CL(13:0/a-15:0/i-17:0/i-20:0) (SMP0196683)

Organism: Homo sapiens
Category: Metabolite Pathway / Metabolic

Reactions among these elements:
1. Dihydroxyacetone phosphate + NADH => Glycerol 3-phosphate + NAD; catalyst: Glycerol-3-phosphate dehydrogenase [NAD(+)], cytoplasmic (GPD1)

Proteins:
Glycerol-3-phosphate dehydrogenase [NAD(+)], cytoplasmic (GPD1, P21695); 1-Acyl-sn-glycerol-3-phosphate acyltransferase epsilon (AGPAT5, Q9NUQ2); Phosphatidate cytidylyltransferase 2 (CDS2, O95674); CDP-diacylglycerol--glycerol-3-phosphate 3-phosphatidyltransferase, mitochondrial (PGS1, Q32NB8); Phosphatidylglycerophosphatase and protein-tyrosine phosphatase 1 (PTPMT1, Q8WUK0); Cardiolipin synthase (CRLS1, Q9UJA2); Glycerol-3-phosphate acyltransferase

Genes in the diagram:
GPAM

Metabolites:
Anteisopentadecanoyl-CoA; CDP-DG(i-17:0/i-20:0); Coenzyme A; Cytidine monophosphate; Cytidine triphosphate; Dihydroxyacetone phosphate; Glycerol 3-phosphate; Hydrogen Ion; NAD; NADH; PG(16:0/16:0); Phosphate; Pyrophosphate; Tridecanoyl-CoA; Water

Description:
Cardiolipin (CL) is an important component of the inner mitochondrial membrane where it constitutes about 20% of the total lipid composition. It is essential for the optimal function of numerous enzymes that are involved in mitochondrial energy metabolism (Wikipedia). Cardiolipin biosynthesis occurs mainly in the mitochondria, but there also exists an alternative synthesis route for CDP-diacylglycerol that takes place in the endoplasmic reticulum. This second route may supplement this pathway. All membrane-localized enzymes are coloured dark green in the image. First, dihydroxyacetone phosphate (or glycerone phosphate) from glycolysis is used by the cytosolic enzyme glycerol-3-phosphate dehydrogenase [NAD(+)] to synthesize sn-glycerol 3-phosphate. Second, the mitochondrial outer membrane enzyme glycerol-3-phosphate acyltransferase esterifies an acyl-group to the sn-1 position of sn-glycerol 3-phosphate to form 1-acyl-sn-glycerol 3-phosphate (lysophosphatidic acid or LPA). Third, the enzyme 1-acyl-sn-glycerol-3-phosphate acyltransferase converts LPA into phosphatidic acid (PA or 1,2-diacyl-sn-glycerol 3-phosphate) by esterifying an acyl-group to the sn-2 position of the glycerol backbone. PA is then transferred to the inner mitochondrial membrane to continue cardiolipin synthesis. Fourth, magnesium-dependent phosphatidate cytidylyltransferase catalyzes the conversion of PA into CDP-diacylglycerol. Fifth, CDP-diacylglycerol--glycerol-3-phosphate 3-phosphatidyltransferase synthesizes phosphatidylglycerophosphate (PGP). Sixth, phosphatidylglycerophosphatase and protein-tyrosine phosphatase dephosphorylates PGP to form phosphatidylglycerol (PG). Last, cardiolipin synthase catalyzes the synthesis of cardiolipin by transferring a phosphatidyl group from a second CDP-diacylglycerol to PG. It requires a divalent metal cation cofactor.

References:
PMID 16678169, PMID 21173190, PMID 22409430, PMID 18238778, PMID 16460752, PMID 24549054, PMID 7772607, PMID 14702039, PMID 17974005